Pathway: Biosynthesis of nucleotide sugars - Oceanobacillus iheyensis
KEGG pathway oih01250
Organism: Oceanobacillus iheyensis (Prokaryotes > Bacteria > Bacilli > Oceanobacillus)
Derived from the reference map by orthology, which does not show that the pathway is active here.
Class: Pathway map

UDP-MurNAc biosynthesis, Fru-6P => UDP-MurNAc (module M00995, complete in this genome)
(1) D-Fructose 6-phosphate => D-Glucosamine 6-phosphate. L-Glutamine + D-Fructose 6-phosphate <=> L-Glutamate + D-Glucosamine 6-phosphate (R00768, EC 2.6.1.16). Catalysed by glutamine---fructose-6-phosphate transaminase (isomerizing): OB0235.
(2) D-Glucosamine 6-phosphate => alpha-D-Glucosamine 1-phosphate. alpha-D-Glucosamine 1-phosphate <=> D-Glucosamine 6-phosphate (R02060, EC 5.4.2.10). Catalysed by phosphoglucosamine mutase: OB0232.
(3) alpha-D-Glucosamine 1-phosphate => N-Acetyl-alpha-D-glucosamine 1-phosphate. Acetyl-CoA + alpha-D-Glucosamine 1-phosphate <=> CoA + N-Acetyl-alpha-D-glucosamine 1-phosphate (R05332, EC 2.3.1.157). Catalysed by bifunctional UDP-N-acetylglucosamine pyrophosphorylase / glucosamine-1-phosphate N-acetyltransferase: OB0058.
(4) N-Acetyl-alpha-D-glucosamine 1-phosphate => UDP-N-acetyl-alpha-D-glucosamine. UTP + N-Acetyl-alpha-D-glucosamine 1-phosphate <=> Diphosphate + UDP-N-acetyl-alpha-D-glucosamine (R00416, EC 2.7.7.23). Catalysed by bifunctional UDP-N-acetylglucosamine pyrophosphorylase / glucosamine-1-phosphate N-acetyltransferase: OB0058.
(5) UDP-N-acetyl-alpha-D-glucosamine => UDP-N-acetyl-3-(1-carboxyvinyl)-D-glucosamine. Phosphoenolpyruvate + UDP-N-acetyl-alpha-D-glucosamine <=> UDP-N-acetyl-3-(1-carboxyvinyl)-D-glucosamine + Orthophosphate (R00660, EC 2.5.1.7). Catalysed by UDP-N-acetylglucosamine 1-carboxyvinyltransferase: murA (OB2972), murZ (OB3003).
(6) UDP-N-acetyl-3-(1-carboxyvinyl)-D-glucosamine => UDP-N-acetylmuramate. UDP-N-acetylmuramate + NAD+ <=> UDP-N-acetyl-3-(1-carboxyvinyl)-D-glucosamine + NADH + H+ (R03191, EC 1.3.1.98). Catalysed by UDP-N-acetylmuramate dehydrogenase: OB0556. Alternatively: UDP-N-acetylmuramate + NADP+ <=> UDP-N-acetyl-3-(1-carboxyvinyl)-D-glucosamine + NADPH + H+ (R03192, EC 1.3.1.98). Catalysed by UDP-N-acetylmuramate dehydrogenase: OB0556.

dTDP-L-Rha biosynthesis, Glc-1P => dTDP-L-Rha (module M00793, complete in this genome)
(1) D-Glucose 1-phosphate => dTDP-glucose. dTTP + D-Glucose 1-phosphate <=> Diphosphate + dTDP-glucose (R02328, EC 2.7.7.24). Catalysed by glucose-1-phosphate thymidylyltransferase: OB1129, OB2421.
(2) dTDP-glucose => dTDP-4-oxo-6-deoxy-D-glucose. dTDP-glucose <=> dTDP-4-oxo-6-deoxy-D-glucose + H2O (R06513, EC 4.2.1.46). Catalysed by dTDP-glucose 4,6-dehydratase: OB2420.
(3) dTDP-4-oxo-6-deoxy-D-glucose <=> dTDP-4-dehydro-beta-L-rhamnose (R06514, EC 5.1.3.13). Catalysed by dTDP-4-dehydrorhamnose 3,5-epimerase: OB1127.
(4) dTDP-4-dehydro-beta-L-rhamnose => dTDP-L-rhamnose. dTDP-L-rhamnose + NADP+ <=> dTDP-4-dehydro-beta-L-rhamnose + NADPH + H+ (R02777, EC 1.1.1.133). Catalysed by dTDP-4-dehydrorhamnose reductase: OB1128.

UDP-GalNAcA biosynthesis, UDP-GlcNAc => UDP-GalNAcA (module M01036, complete in this genome)
(1) UDP-N-acetyl-alpha-D-glucosamine => UDP-N-acetyl-2-amino-2-deoxy-D-glucuronate. UDP-N-acetyl-alpha-D-glucosamine + 2 NAD+ + H2O <=> UDP-N-acetyl-2-amino-2-deoxy-D-glucuronate + 2 NADH + 2 H+ (R00421, EC 1.1.1.136). Catalysed by UDP-N-acetyl-D-glucosamine/UDP-N-acetyl-D-galactosamine dehydrogenase: OB2931; UDP-N-acetyl-D-glucosamine dehydrogenase: OB2080, OB2895.
(2) UDP-N-acetyl-2-amino-2-deoxy-D-glucuronate <=> UDP-N-acetyl-D-galactosaminuronic acid (R08706, EC 5.1.3.45). Catalysed by UDP-N-acetylglucosamine/UDP-N-acetyl-alpha-D-glucosaminouronate 4-epimerase: OB2082.
(3) From the substrate of step 1: UDP-N-acetyl-alpha-D-glucosamine <=> UDP-N-acetyl-D-galactosamine (R00418, EC 5.1.3.7). Catalysed by UDP-N-acetylglucosamine/UDP-N-acetyl-alpha-D-glucosaminouronate 4-epimerase: OB2082.
(4) UDP-N-acetyl-D-galactosamine => UDP-N-acetyl-D-galactosaminuronic acid. UDP-N-acetyl-D-galactosamine + 2 NAD+ + H2O <=> UDP-N-acetyl-D-galactosaminuronic acid + 2 NADH + 2 H+ (R06894, EC 1.1.1.-). Catalysed by UDP-N-acetyl-D-glucosamine/UDP-N-acetyl-D-galactosamine dehydrogenase: OB2931.

UDP-Glc biosynthesis, Glc => UDP-Glc (module M00549, complete in this genome)
(1) alpha-D-Glucose => alpha-D-Glucose 6-phosphate. ATP + alpha-D-Glucose <=> ADP + alpha-D-Glucose 6-phosphate (R01786, EC 2.7.1.2). Catalysed by glucokinase: OB1919.
(2) alpha-D-Glucose 6-phosphate => D-Glucose 1-phosphate. D-Glucose 1-phosphate <=> alpha-D-Glucose 6-phosphate (R00959, EC 5.4.2.2). Catalysed by phosphoglucomutase: OB3037.
(3) D-Glucose 1-phosphate => UDP-glucose. UTP + D-Glucose 1-phosphate <=> Diphosphate + UDP-glucose (R00289, EC 2.7.7.9). Catalysed by UTP--glucose-1-phosphate uridylyltransferase: OB2894, OB2930.

UDP-GlcA/GalA biosynthesis, UDP-Glc => UDP-GlcA => UDP-GalA (module M00999, complete in this genome)
(1) UDP-glucose => UDP-glucuronate. UDP-glucose + H2O + 2 NAD+ <=> UDP-glucuronate + 2 NADH + 2 H+ (R00286, EC 1.1.1.22). Catalysed by UDPglucose 6-dehydrogenase: OB2884, OB2929.
(2) UDP-glucuronate <=> UDP-D-galacturonate (R01385, EC 5.1.3.6). Catalysed by UDP-glucuronate 4-epimerase: OB2883.

Further reactions
UDP-N-acetyl-alpha-D-glucosamine => UDP-2-acetamido-4-dehydro-2,6-dideoxyglucose. UDP-N-acetyl-alpha-D-glucosamine <=> UDP-2-acetamido-4-dehydro-2,6-dideoxyglucose + H2O (R10266, EC 4.2.1.135). Catalysed by UDP-N-acetylglucosamine 4,6-dehydratase: OB2896.
D-Fructose 6-phosphate <=> D-Mannose 6-phosphate. D-Mannose 6-phosphate <=> D-Fructose 6-phosphate (R00772, EC 5.3.1.8). Catalysed by mannose-6-phosphate isomerase: OB2765.
dTDP-4-oxo-6-deoxy-D-glucose => dTDP-4-amino-4,6-dideoxy-D-galactose. dTDP-4-amino-4,6-dideoxy-D-galactose + 2-Oxoglutarate <=> dTDP-4-oxo-6-deoxy-D-glucose + L-Glutamate (R04438, EC 2.6.1.59). Catalysed by dTDP-4-amino-4,6-dideoxygalactose transaminase: OB2416.
UDP-glucose <=> UDP-alpha-D-galactose (R00291, EC 5.1.3.2). Catalysed by UDP-glucose 4-epimerase: OB2082.
D-Glucose 1-phosphate => ADP-glucose. ATP + D-Glucose 1-phosphate <=> Diphosphate + ADP-glucose (R00948, EC 2.7.7.27). Catalysed by glucose-1-phosphate adenylyltransferase: OB0407, OB0408.
alpha-D-Glucose 6-phosphate <=> D-Fructose 6-phosphate (R13199, EC 5.3.1.9). Catalysed by glucose-6-phosphate isomerase: pgi (OB2336).
D-Fructose => D-Fructose 6-phosphate. ATP + D-Fructose <=> ADP + D-Fructose 6-phosphate (R00760, EC 2.7.1.4). Catalysed by fructokinase: OB2757.

Modules complete in this genome
UDP-Glc biosynthesis, Glc => UDP-Glc (M00549)
dTDP-L-Rha biosynthesis, Glc-1P => dTDP-L-Rha (M00793)
UDP-GlcNAc biosynthesis, prokaryotes, Fru-6P => UDP-GlcNAc (M00909)
UDP-MurNAc biosynthesis, Fru-6P => UDP-MurNAc (M00995)
UDP-GalNAcA biosynthesis, UDP-GlcNAc => UDP-GalNAcA (M01036)
UDP-GlcA/GalA biosynthesis, UDP-Glc => UDP-GlcA => UDP-GalA (M00999)
